KBase model GCF_000020625.1, a genome-scale metabolic model of Prosthecochloris aestuarii DSM 271: subsystems with one or two reactions
The model file names no subsystems; reactions are grouped by the subsystem or pathway that their identifiers have in BiGG, VMH, KEGG or MetaCyc, so a group may be only a fragment of its pathway.

- H2O + Isochorismate -> Pyruvate + 2,3-Dihydroxy-2,3-dihydrobenzoate in the cytosol. Isochorismate pyruvate-hydrolase (EC 3.3.2.1), encoded by PAES_RS02415.
Subsystem: Biosynthesis of siderophore group nonribosomal peptides

- H2O + ATP + GTP + Sulfate <-> Phosphate + PPi + GDP + H+ + APS in the cytosol. Sulfate adenyltransferase, encoded by PAES_RS08775 and PAES_RS08770 and PAES_RS08750 and PAES_RS08745.
- H2S2O3 + O-Acetyl-L-serine + trdrd -> Acetate + H+ + Sulfite + L-Cysteine + trdox in the cytosol. O3-acetyl-L-serine:thiosulfate 2-amino-2-carboxyethyltransferase (reducing, L-cysteine-forming) (EC 2.5.1.47, 2.5.1.49), encoded by PAES_RS09995.
Subsystem: Cysteine Metabolism

- D-Arabinose5-phosphate <-> D-Ribulose5-phosphate in the cytosol. D-arabinose-5-phosphate aldose-ketose-isomerase (EC 5.3.1.13), encoded by PAES_RS02040.
Subsystem: superpathway of (Kdo)2-lipid A biosynthesis

- H2O + PPi -> 2 Phosphate + H+ in the cytosol. diphosphate phosphohydrolase (EC 3.6.1.1), encoded by PAES_RS04550.
Subsystem: (aminomethyl)phosphonate degradation

- L-Serine + Homocysteine <-> H2O + Cystathionine in the cytosol. L-Serine hydro-lyase (adding homocysteine) (EC 4.2.1.22), encoded by PAES_RS09705.
Subsystem: Methionine Metabolism

- ATP + Acetate <-> ADP + Acetylphosphate in the cytosol. ATP:acetate phosphotransferase (EC 2.7.2.1, 2.7.2.15), encoded by PAES_RS08100.
Subsystem: Taurine and hypotaurine metabolism

- H2O [cytosol] -> H2O [extracellular space]. H2Ot5, no gene assigned.
- L-Glutamate [extracellular space] + H+ [extracellular space] <-> L-Glutamate [cytosol] + H+ [cytosol]. GLUt2, encoded by PAES_RS05035.
Subsystem: Transport, Vacuolar

- H2O + Inositol 1-phosphate -> Phosphate + L-Inositol in the cytosol. 1D-myo-Inositol 1-phosphate phosphohydrolase (EC 3.1.3.25), encoded by PAES_RS02495.
- H2O + Inositol 4-phosphate -> Phosphate + L-Inositol in the cytosol. 1D-myo-Inositol 4-phosphate phosphohydrolase (EC 3.1.3.25), encoded by PAES_RS02495.
Subsystem: Inositol phosphate metabolism

- S-Dihydroorotate + Menaquinone 8 -> Orotate + Menaquinol 8 in the cytosol. dihydroorotic acid (menaquinone-8) (EC 1.3.3.1), encoded by (PAES_RS09795 and PAES_RS02750) or PAES_RS11035.
Subsystem: Purine and Pyrimidine Biosynthesis

- Glycerol-3-phosphate + strcoa -> CoA + 1-octadecanoyl-sn-glycerol 3-phosphate in the cytosol. acyl-CoA:sn-glycerol-3-phosphate 1-O-acyltransferase (EC 2.3.1.15), encoded by PAES_RS10825 and PAES_RS00895.
Subsystem: superpathway of phospholipid biosynthesis I (bacteria)

- ATP + D-Tagatose 6-phosphate <-> ADP + H+ + D-Tagatose 1,6-biphosphate in the cytosol. ATP:D-tagatose-6-phosphate 1-phosphotransferase (EC 2.7.1.11, 2.7.1.144, 2.7.1.56), encoded by PAES_RS02735 and PAES_RS06670 and PAES_RS01890 and PAES_RS05370.
- UDP-glucose <-> UDP-galactose in the cytosol. UDPglucose 4-epimerase (EC 5.1.3.2), encoded by PAES_RS09810 and PAES_RS08730 and PAES_RS11195.
Subsystem: Galactose metabolism

- ATP + Lipoate <-> PPi + Lipoyl-AMP in the cytosol. ATP:lipoate adenylyltransferase (EC 2.7.7.63), encoded by PAES_RS07385.
Subsystem: Lipoic acid metabolism

- 2 H+ + 2 O2- -> O2 + H2O2 in the cytosol. Superoxide:superoxide oxidoreductase (EC 1.15.1.1), encoded by PAES_RS05980.
Subsystem: superoxide radicals degradation

- H2O + GTP -> Formate + H+ + 7,8-Dihydroneopterin 3'-triphosphate in the cytosol. GTP 7,8-8,9-dihydrolase (EC 3.5.4.16), encoded by PAES_RS04320.
- 1-4-Dihydroxy-2-naphthoate + Farnesylfarnesylgeraniol -> CO2 + PPi + 2-Demethylmenaquinol 8 in the cytosol. 1,4-dihydroxy-2-naphthoate octaprenyltransferase (EC 2.5.1.74), no gene assigned.
Subsystem: superpathway of chorismate metabolism

- 2-Oxo-6-aminocaproate -> H2O + H+ + delta1-Piperideine-2-carboxylate in the cytosol. 6-Amino-2-oxohexanoate cyclation, no gene assigned.
- L-Lysine <-> L-beta-Lysine in the cytosol. L-Lysine 2,3-aminomutase (EC 5.4.3.2), encoded by PAES_RS04000 and PAES_RS05825.
Subsystem: Lysine degradation

- Fumarate + Menaquinol 8 <-> Succinate + Menaquinone 8 in the cytosol. fumarate reductase (EC 1.3.99.1), encoded by (PAES_RS11220 and PAES_RS01235) or PAES_RS11230 or (PAES_RS01235 and PAES_RS11220 and PAES_RS03820 and PAES_RS01240).
- Fumarate + 2-Demethylmenaquinol 8 <-> Succinate + 2-Demethylmenaquinone 8 in the cytosol. fumarate reductase (EC 1.3.99.1), encoded by (PAES_RS11220 and PAES_RS01235) or PAES_RS11230 or (PAES_RS01240 and PAES_RS03820 and PAES_RS11220 and PAES_RS01235).
Subsystem: Citric Acid Cycle

- NADH [cytosol] + 4.5 H+ [cytosol] + Ubiquinone-8 [cytosol] <-> NAD [cytosol] + 3.5 H+ [extracellular space] + Ubiquinol-8 [cytosol]. NADH dehydrogenase (ubiquinone-8 & 3.5 protons) (EC 1.6.5.3), encoded by PAES_RS01565 or PAES_RS04265 or (PAES_RS04285 and PAES_RS04275 and PAES_RS04240 and PAES_RS04270 and PAES_RS04235 and PAES_RS04245 and PAES_RS04260 and PAES_RS04255 and PAES_RS04280 and PAES_RS04250).
Subsystem: Oxidoreduction of electron transfer metabolites

- Isopentenyldiphosphate + Farnesyldiphosphate -> PPi + H+ + trans,trans,cis-Geranylgeranyl diphosphate in the cytosol. Farnesyl diphosphate:Isopentenyl diphosphate farnesyl cistransferase (EC 2.5.1.-), encoded by PAES_RS02025.
Subsystem: rubber biosynthesis

- 3 H+ + kdo2-lipid a + ADP-L-glycero-D-manno-heptose -> ADP + heptosyl-kdo2-lipidA in the cytosol. heptosyltransferase I (LPS core synthesis) (EC 2.4.-.-), no gene assigned.
- ADP-L-glycero-D-manno-heptose + heptosyl-kdo2-lipidA <-> ADP + heptosyl-heptosyl-kdo2-lipidA in the cytosol. heptosyltransferase II (LPS core synthesis) (EC 2.-.-.-), encoded by PAES_RS00785.
Subsystem: Lipid A-core biosynthesis (E. coli K-12)

- H2O + Cys-Gly <-> Glycine + L-Cysteine in the cytosol. L-cysteinylglycine dipeptidase (EC 3.4.11.1, 3.4.11.2, 3.4.11.23), encoded by (PAES_RS11350 and PAES_RS10185) or PAES_RS05020 or PAES_RS02720 or PAES_RS03245 or PAES_RS06120.
- L-Glutamate + Cys-Gly -> H2O + GSH in the cytosol. glutathione gamma-glutamylaminopeptidase (EC 2.3.2.2, 3.4.19.13), no gene assigned.
Subsystem: Glutathione metabolism

- NAD + 6-Phospho-D-gluconate <-> NADH + CO2 + D-Ribulose5-phosphate in the cytosol. rxn11040 (EC 1.1.1.343, 1.1.1.44), encoded by PAES_RS09520.
Subsystem: heterolactic fermentation

- ADP [cytosol] + Phosphate [cytosol] + 4 H+ [extracellular space] <-> H2O [cytosol] + ATP [cytosol] + 3 H+ [cytosol]. F(1)-ATPase (EC 3.6.3.14, 7.1.2.2), encoded by PAES_RS11180 and PAES_RS01295 and PAES_RS00250 and PAES_RS11160 and PAES_RS00245 and PAES_RS01300.
Subsystem: ATP biosynthesis

- S-Adenosyl-L-methionine + UroporphyrinogenIII <-> S-Adenosyl-homocysteine + H+ + Precorrin 1 in the cytosol. S-adenosyl-L-methionine:uroporphyrinogen-III C-methyltransferase (EC 2.1.1.107), encoded by PAES_RS06480 and PAES_RS00215.
- S-Adenosyl-L-methionine + Precorrin 1 <-> S-Adenosyl-homocysteine + Precorrin 2 in the cytosol. S-adenosyl-L-methionine:precorrin-1 C-methyltransferase (EC 2.1.1.107), encoded by PAES_RS06480 and PAES_RS00215.
Subsystem: adenosylcobalamin biosynthesis II (aerobic)

- L-Alanine <-> D-Alanine in the cytosol. alanine racemase (EC 5.1.1.1), encoded by PAES_RS09710.
- ATP + 2 D-Alanine -> ADP + Phosphate + H+ + Ala-Ala in the cytosol. D-AlanineD-Alanine ligase (ADP-forming) (EC 6.3.2.4), no gene assigned.
Subsystem: D-Alanine metabolism

- ATP + CoA + Acetoacetate -> PPi + AMP + H+ + Acetoacetyl-CoA in the cytosol. Acetoacetate:CoA ligase (AMP-forming) (EC 6.2.1.16), encoded by PAES_RS05130 and PAES_RS05290.
Subsystem: Butanoate metabolism

- Phosphate + Trehalose 6-phosphate <-> D-glucose-6-phosphate + beta-D-Glucose 1-phosphate in the cytosol. trehalose 6-phosphate:phosphate b-D-glucosyltransferase (EC 2.4.1.216), encoded by PAES_RS07300.
Subsystem: trehalose degradation III

- NADH + H+ + Ubiquinone-8 -> NAD + Ubiquinol-8 in the cytosol. dihydronicotinamide adenine dinucleotide-coenzyme Q reductase (EC 1.6.5.2, 1.6.5.3, 1.6.5.9), encoded by PAES_RS02965 and PAES_RS00300.
- Succinate + Ubiquinone-8 <-> Fumarate + Ubiquinol-8 in the cytosol. fumarate reductase complex (i.e. FRD, involved in anaerobic respiration, repressed in aerobic respiration) (EC 1.3.5.1, 1.3.99.1), encoded by (PAES_RS11220 and PAES_RS01235) or PAES_RS11230 or (PAES_RS01240 and PAES_RS03820 and PAES_RS11220 and PAES_RS01235).
Subsystem: aerobic respiration I (cytochrome c)

- UDP-N-acetylglucosamine + Undecaprenylphosphate <-> UMP + Undecaprenyl diphospho N-acetyl-glucosamine in the cytosol. UDP-N-acetyl-D-glucosamine:undecaprenyl-phosphate N-acetyl-D-glucosamine phosphotransferase (EC 2.7.8.33), encoded by PAES_RS08830.
Subsystem: enterobacterial common antigen biosynthesis

- 16 H2O + 16 ATP + N2 + 8 Reducedferredoxin <-> 16 ADP + 16 Phosphate + 2 NH3 + 6 H+ + 8 Oxidizedferredoxin + H2 in the cytosol. reduced ferredoxin:dinitrogen oxidoreductase (ATP-hydrolysing) (EC 1.18.6.1), encoded by PAES_RS08145 or PAES_RS08150 or PAES_RS08130.
- H2O + CO2 -> H+ + H2CO3 in the cytosol. carbonate hydro-lyase (carbon-dioxide-forming) (EC 4.2.1.1), no gene assigned.
Subsystem: Nitrogen metabolism

- Phosphate [extracellular space] + 3 Na+ [extracellular space] <-> Phosphate [cytosol] + 3 Na+ [cytosol]. phosphate transport in/out via three Na+ symporter (EC 2.A.58.-.-), encoded by PAES_RS08030.
- Ca2+ [extracellular space] + H+ [cytosol] -> Ca2+ [cytosol] + H+ [extracellular space]. calcium transport in/out via proton antiporter (EC 2.A.19.-.-), no gene assigned.
Subsystem: Transport, extracellular

- ATP + CoA + ocdca -> PPi + AMP + H+ + strcoa in the cytosol. acyl-coenzyme A ligase (EC 6.2.1.3), encoded by PAES_RS05130 and PAES_RS05290.
- ATP + CoA + Myristic acid -> PPi + AMP + H+ + Myristoyl-CoA in the cytosol. acyl-coenzyme A ligase (EC 6.2.1.3), encoded by PAES_RS05130 and PAES_RS05290.
Subsystem: long-chain fatty acid activation

- CO2 + H+ + Succinyl-CoA + Reducedferredoxin <-> CoA + 2-Oxoglutarate + Oxidizedferredoxin in the cytosol. 2-oxoglutarate synthase (rev) (EC 1.2.7.3), encoded by (PAES_RS07265 and PAES_RS01490) or (PAES_RS01485 and PAES_RS07260).
Subsystem: Central Metabolism

- Fumarate + FADH2 -> FAD + Succinate + H+ in the cytosol. Succinate:(acceptor) oxidoreductase (EC 1.3.99.1), encoded by PAES_RS11230 or (PAES_RS01235 and PAES_RS11220 and PAES_RS03820 and PAES_RS01240).
Subsystem: Carbon fixation pathways in prokaryotes

- H+ [extracellular space] + K+ [cytosol] <-> H+ [cytosol] + K+ [extracellular space]. potassium transport out via proton antiport (EC 2.A.37.-.-), encoded by PAES_RS09150 or PAES_RS00515 or (PAES_RS00520 and PAES_RS09145).
Subsystem: Channel-type facilitator

- AMP + Triphosphate <-> ADP + PPi in the cytosol. adenylate kinase (Inorganic triphosphate), encoded by PAES_RS05850.
Subsystem: Nucleotide Metabolism

- H2O + 4-Nitrophenyl phosphate -> Phosphate + PNP in the cytosol. 4-Nitrophenyl phosphate phosphohydrolase (EC 3.1.3.1, 3.1.3.2, 3.1.3.41), encoded by PAES_RS12140 and PAES_RS11065.
Subsystem: Aminobenzoate degradation

- S-Dihydroorotate + Ubiquinone-8 -> Orotate + Ubiquinol-8 in the cytosol. (S)-dihydroorotate:quinone oxidoreductase (EC 1.3.3.1, 1.3.5.2), encoded by (PAES_RS09795 and PAES_RS02750) or PAES_RS11035.
Subsystem: superpathway of histidine, purine, and pyrimidine biosynthesis

- K+ [extracellular space] <-> K+ [cytosol]. Potassium uptake (EC 1.A.1.-.-), encoded by PAES_RS09500.
Subsystem: Transport, Outer Membrane Porin

- ATP + Sedoheptulose7-phosphate <-> ADP + H+ + Sedoheptulose 1,7-bisphosphate in the cytosol. ATP:Sedoheptulose 7-phosphate 1-phosphotransferase (EC 2.7.1.11), encoded by PAES_RS02735 and PAES_RS06670 and PAES_RS01890 and PAES_RS05370.
Subsystem: sedoheptulose bisphosphate bypass

- ATP + Formate + GAR -> ADP + Phosphate + H+ + N-Formyl-GAR in the cytosol. glycinamide ribonucleotide transformylase (EC 2.1.2.-), encoded by PAES_RS11565.
Subsystem: superpathway of purine nucleotides de novo biosynthesis II

- NADP + D-glucose-6-phosphate <-> NADPH + H+ + 6-phospho-D-glucono-1-5-lactone in the cytosol. D-glucose-6-phosphate:NADP+ 1-oxidoreductase (EC 1.1.1.363, 1.1.1.49), encoded by PAES_RS09515.
Subsystem: pentose phosphate pathway (oxidative branch) I

- ATP + CoA + octadecenoate <-> PPi + AMP + Octadecenoyl-CoA in the cytosol. fatty-acid--CoA ligase (octadecenoate), encoded by PAES_RS05130 and PAES_RS05290.
Subsystem: Fatty acid activation

- 2-Oxoglutarate + L-Phenylalanine <-> L-Glutamate + Phenylpyruvate in the cytosol. L-Phenylalanine:2-oxoglutarate aminotransferase (EC 2.6.1.1, 2.6.1.5, 2.6.1.57), encoded by PAES_RS06925.
Subsystem: Phenylalanine metabolism

- NAD + CoA + 3MOP -> NADH + CO2 + 2-Methylbutyryl-CoA in the cytosol. (S)-3-methyl-2-oxopentanoate:NAD+ 2-oxidoreductase (CoA-methylbutanoylating) (EC 1.2.1.-, 1.2.1.25), no gene assigned.
Subsystem: L-isoleucine degradation I

- Pyruvate + L-Aspartate4-semialdehyde -> 2 H2O + H+ + Dihydrodipicolinate in the cytosol. L-Aspartate-4-semialdehyde hydro-lyase (adding pyruvate and cyclizing) (EC 4.2.1.52), no gene assigned.
Subsystem: L-lysine biosynthesis I

- NAD + CoA + 4MOP -> NADH + CO2 + Isovaleryl-CoA in the cytosol. 4-methyl-2-oxopentanoate:NAD+ oxidoreductase (CoA-mehtylpropanoylating) (EC 1.2.1.25), no gene assigned.
Subsystem: L-leucine degradation I

- UDP + Trehalose 6-phosphate -> UDP-glucose + D-glucose-6-phosphate in the cytosol. UDPglucose:D-glucose-6-phosphate 1-alpha-D-glucosyltransferase (EC 2.4.1.15), no gene assigned.
Subsystem: trehalose biosynthesis I

- NAD + 2-Isopropylmalate -> NADH + CO2 + 4MOP in the cytosol. 3-isopropylmalate dehydrogenase, no gene assigned.
Subsystem: Valine, leucine, and isoleucine metabolism

- Isopentenyldiphosphate + all-trans-Hexaprenyl diphosphate -> PPi + H+ + all-trans-Heptaprenyl diphosphate in the cytosol. trans-hexaprenyltranstransferase (EC 2.5.1.-, 2.5.1.30), no gene assigned.
Subsystem: Teichoic acid biosynthesis

- NADPH + NH3 + 2 H+ + tetrahydrodipicolinate -> NADP + meso-2,6-Diaminopimelate in the cytosol. diaminopimelate dehydrogenase, no gene assigned.
Subsystem: Threonine and Lysine Metabolism

- 7 H2O + ATP + 7 NAD + 8 CoA + 6 FAD + hexadecenoate -> 7 NADH + PPi + AMP + 8 Acetyl-CoA + 2 H+ + 6 FADH2 in the cytosol. Fatty acid oxidation (n-C16:1), no gene assigned.
Subsystem: Fatty Acid Metabolism